Pathway: Valine, leucine and isoleucine biosynthesis - Elizabethkingia sp. JS20170427COW
KEGG pathway elt00290
Organism: Elizabethkingia sp. JS20170427COW (Prokaryotes > Bacteria > Bacteroidota > Elizabethkingia)
Projected from a reference pathway through KEGG orthologs, so not all of it need apply to this organism.
Class: Metabolism > Amino acid metabolism

Valine/isoleucine biosynthesis, pyruvate => valine / 2-oxobutanoate => isoleucine (module M00019, complete in this genome):
(1) Pyruvate => (S)-2-Acetolactate. (S)-2-Acetolactate + CO2 <=> 2 Pyruvate (R00226, EC 2.2.1.6). Catalysed by acetolactate synthase I/II/III large subunit: ilvB (FGE20_02885); acetolactate synthase I/III small subunit: ilvN (FGE20_02880).
(2) (S)-2-Acetolactate <=> 3-Hydroxy-3-methyl-2-oxobutanoic acid (R05071, EC 1.1.1.86). Catalysed by ketol-acid reductoisomerase: ilvC (FGE20_02875).
(3) 3-Hydroxy-3-methyl-2-oxobutanoic acid <=> (R)-2,3-Dihydroxy-3-methylbutanoate. (R)-2,3-Dihydroxy-3-methylbutanoate + NADP+ <=> 3-Hydroxy-3-methyl-2-oxobutanoic acid + NADPH + H+ (R04440, EC 1.1.1.86). Catalysed by ketol-acid reductoisomerase: ilvC.
Alternative to steps 2-3: (S)-2-Acetolactate => (R)-2,3-Dihydroxy-3-methylbutanoate. (R)-2,3-Dihydroxy-3-methylbutanoate + NADP+ <=> (S)-2-Acetolactate + NADPH + H+ (R04439, EC 1.1.1.86). Catalysed by ketol-acid reductoisomerase: ilvC.
(4) (R)-2,3-Dihydroxy-3-methylbutanoate => 3-Methyl-2-oxobutanoic acid. (R)-2,3-Dihydroxy-3-methylbutanoate <=> 3-Methyl-2-oxobutanoic acid + H2O (R04441, EC 4.2.1.9). Catalysed by dihydroxy-acid dehydratase: ilvD (FGE20_02890).
(5) 3-Methyl-2-oxobutanoic acid => L-Valine. L-Valine + 2-Oxoglutarate <=> 3-Methyl-2-oxobutanoic acid + L-Glutamate (R01214, EC 2.6.1.42). Catalysed by branched-chain amino acid aminotransferase: FGE20_11265.
(6) New starting compound: 2-Oxobutanoate => (S)-2-Aceto-2-hydroxybutanoate. Pyruvate + 2-Oxobutanoate <=> (S)-2-Aceto-2-hydroxybutanoate + CO2 (R08648, EC 2.2.1.6). Catalysed by acetolactate synthase I/II/III large subunit: ilvB; acetolactate synthase I/III small subunit: ilvN.
(7) (S)-2-Aceto-2-hydroxybutanoate <=> (R)-3-Hydroxy-3-methyl-2-oxopentanoate (R05069, EC 1.1.1.86). Catalysed by ketol-acid reductoisomerase: ilvC.
(8) (R)-3-Hydroxy-3-methyl-2-oxopentanoate <=> (R)-2,3-Dihydroxy-3-methylpentanoate. (R)-2,3-Dihydroxy-3-methylpentanoate + NADP+ <=> (R)-3-Hydroxy-3-methyl-2-oxopentanoate + NADPH + H+ (R05068, EC 1.1.1.86). Catalysed by ketol-acid reductoisomerase: ilvC.
(9) (R)-2,3-Dihydroxy-3-methylpentanoate => (S)-3-Methyl-2-oxopentanoic acid. (R)-2,3-Dihydroxy-3-methylpentanoate <=> (S)-3-Methyl-2-oxopentanoic acid + H2O (R05070, EC 4.2.1.9). Catalysed by dihydroxy-acid dehydratase: ilvD.
(10) (S)-3-Methyl-2-oxopentanoic acid => L-Isoleucine. L-Isoleucine + 2-Oxoglutarate <=> (S)-3-Methyl-2-oxopentanoic acid + L-Glutamate (R02199, EC 2.6.1.42). Catalysed by branched-chain amino acid aminotransferase: FGE20_11265.

Leucine biosynthesis, 2-oxoisovalerate => 2-oxoisocaproate (module M00432, complete in this genome):
(1) 3-Methyl-2-oxobutanoic acid + Acetyl-CoA => alpha-Isopropylmalate. alpha-Isopropylmalate + CoA <=> Acetyl-CoA + 3-Methyl-2-oxobutanoic acid + H2O (R01213, EC 2.3.3.13). Catalysed by 2-isopropylmalate synthase: FGE20_00955.
(2) alpha-Isopropylmalate <=> (2R,3S)-3-Isopropylmalate. alpha-Isopropylmalate <=> 2-Isopropylmaleate + H2O (R03968, EC 4.2.1.33). Catalysed by 3-isopropylmalate/(R)-2-methylmalate dehydratase large subunit: leuC (FGE20_00950); 3-isopropylmalate/(R)-2-methylmalate dehydratase small subunit: leuD (FGE20_00945). Then: (2R,3S)-3-Isopropylmalate <=> 2-Isopropylmaleate + H2O (R04001, EC 4.2.1.33). Catalysed by 3-isopropylmalate/(R)-2-methylmalate dehydratase large subunit: leuC; 3-isopropylmalate/(R)-2-methylmalate dehydratase small subunit: leuD.
(3) (2R,3S)-3-Isopropylmalate => 4-Methyl-2-oxopentanoate. (2R,3S)-3-Isopropylmalate + NAD+ <=> (2S)-2-Isopropyl-3-oxosuccinate + NADH + H+ (R04426, EC 1.1.1.85). Catalysed by 3-isopropylmalate dehydrogenase: leuB (FGE20_00940). Then: 4-Methyl-2-oxopentanoate + CO2 <=> (2S)-2-Isopropyl-3-oxosuccinate (R01652). Non-enzymatic.

Isoleucine biosynthesis, pyruvate => 2-oxobutanoate (module M00535, partly present):
(1) Pyruvate => (R)-2-Methylmalate. Reaction R07399. No gene is listed for this step.
(2) (R)-2-Methylmalate => 2-Methylmaleate. (R)-2-Methylmalate <=> 2-Methylmaleate + H2O (R03896, EC 4.2.1.35). Catalysed by 3-isopropylmalate/(R)-2-methylmalate dehydratase large subunit: leuC; 3-isopropylmalate/(R)-2-methylmalate dehydratase small subunit: leuD.
(3) 2-Methylmaleate => D-erythro-3-Methylmalate. 2-Methylmaleate + H2O <=> D-erythro-3-Methylmalate (R03898, EC 4.2.1.35). Catalysed by 3-isopropylmalate/(R)-2-methylmalate dehydratase large subunit: leuC; 3-isopropylmalate/(R)-2-methylmalate dehydratase small subunit: leuD.
(4) D-erythro-3-Methylmalate => 2-Oxobutanoate. 2-Oxobutanoate + CO2 + NADH + H+ <=> D-erythro-3-Methylmalate + NAD+ (R00994, EC 1.1.1.85). Catalysed by 3-isopropylmalate dehydrogenase: leuB.

Further reactions:
L-Threonine => 2-Oxobutanoate. L-Threonine <=> 2-Oxobutanoate + Ammonia (R00996, EC 4.3.1.19). Catalysed by threonine dehydratase: ilvA (FGE20_02870).
L-Leucine <=> 4-Methyl-2-oxopentanoate. L-Leucine + 2-Oxoglutarate <=> 4-Methyl-2-oxopentanoate + L-Glutamate (R01090, EC 2.6.1.42). Catalysed by branched-chain amino acid aminotransferase: FGE20_11265.

Modules complete in this genome:
Valine/isoleucine biosynthesis, pyruvate => valine / 2-oxobutanoate => isoleucine (M00019)
Isoleucine biosynthesis, threonine => 2-oxobutanoate => isoleucine (M00570)
Leucine biosynthesis, 2-oxoisovalerate => 2-oxoisocaproate (M00432)
